Transport, Outer Membrane Porin in an organism or community that the file does not name
Subsystem of bin33.mdl (vicru93/Community-scale-metabolic-modelling-in-AD), a genome-scale metabolic model of an organism or community that the file does not name. It holds 4 reactions.
The model file names no subsystems; reactions are grouped by the subsystem or pathway that their identifiers have in BiGG, VMH, KEGG or MetaCyc, so a group may be only a fragment of its pathway.

reaction | equation | compartment | EC | gene rule | PMID
rxn05319_c0: H2Ot5 | H2O [extracellular space] ⇌ H2O [cytosol] | several | - | - | -
rxn08428_c0: ethanol transport via diffusion (extracellular to periplasm) | Ethanol [cytosol] ⇌ Ethanol [extracellular space] | several | - | - | -
rxn09260_c0: sulfite transport via diffusion (extracellular to periplasm) | Sulfite [cytosol] ⇌ Sulfite [extracellular space] | several | - | - | -
rxn09330_c0: thiosulfate transport via diffusion (extracellular to periplasm) | H2S2O3 [cytosol] ⇌ H2S2O3 [extracellular space] | several | - | - | -